One subsystem of AGORA2 Streptococcus dysgalactiae subsp equisimilis ATCC 12394, a genome-scale metabolic model of Streptococcus dysgalactiae subsp equisimilis ATCC 12394, version 2.01: 95 reactions and 7 genes.

- proton + Malonyl-[acyl-carrier protein] + Octanoyl-ACP (n-C8:0ACP) → 3-Oxodecanoyl-[acyl-carrier protein] + acyl carrier protein + Carbon dioxide in the cytosol. 3-oxoacyl-[acyl-carrier-protein] synthase (n-C10:0) (EC 2.3.1.41), encoded by SDE12394_RS08625 and SDE12394_RS08600.
- 3-Oxodecanoyl-[acyl-carrier protein] + proton + Nicotinamide adenine dinucleotide phosphate - reduced ⇌ (R)-3-Hydroxydecanoyl-[acyl-carrier protein] + Nicotinamide adenine dinucleotide phosphate in the cytosol. 3-oxoacyl-[acyl-carrier-protein] reductase (n-C10:0) (EC 1.1.1.100), encoded by SDE12394_RS08605.
- 10-methyl-undecanoyl-ACP + proton + Malonyl-[acyl-carrier protein] → 12-methyl-3-oxo-tridecanoyl-ACP + acyl carrier protein + Carbon dioxide in the cytosol. 10-methyl-undecanoyl-ACPmalonyl-[acyl-carrier-protein] C-acyltransferase (decarboxylating) (EC 2.3.1.41), encoded by SDE12394_RS08625 and SDE12394_RS08600.
- 12-methyl-3-oxo-tridecanoyl-ACP + proton + Nicotinamide adenine dinucleotide phosphate - reduced ⇌ 12-methyl-3-hydroxy-tridecanoyl-ACP + Nicotinamide adenine dinucleotide phosphate in the cytosol. 12-methyl-3-oxo-tridecanoyl-ACPNADP+ oxidoreductase (EC 1.1.1.100), encoded by SDE12394_RS08605.
- Decanoyl-ACP (n-C10:0ACP) + proton + Malonyl-[acyl-carrier protein] → 3-Oxododecanoyl-[acyl-carrier protein] + acyl carrier protein + Carbon dioxide in the cytosol. 3-oxoacyl-[acyl-carrier-protein] synthase (n-C12:0) (EC 2.3.1.41), encoded by SDE12394_RS08600 and SDE12394_RS08625.
- 3-Oxododecanoyl-[acyl-carrier protein] + proton + Nicotinamide adenine dinucleotide phosphate - reduced ⇌ (R)-3-Hydroxydodecanoyl-[acyl-carrier protein] + Nicotinamide adenine dinucleotide phosphate in the cytosol. 3-oxoacyl-[acyl-carrier-protein] reductase (n-C12:0) (EC 1.1.1.100), encoded by SDE12394_RS08605.
- 12-methyl-tridecanoyl-ACP + proton + Malonyl-[acyl-carrier protein] → 14-methyl-3-oxo-pentadecanoyl-ACP + acyl carrier protein + Carbon dioxide in the cytosol. 12-methyl-tridecanoyl-ACPmalonyl-[acyl-carrier-protein] C-acyltransferase (decarboxylating) (EC 2.3.1.41), encoded by SDE12394_RS08600 and SDE12394_RS08625.
- 14-methyl-3-oxo-pentadecanoyl-ACP + proton + Nicotinamide adenine dinucleotide phosphate - reduced ⇌ 14-methyl-3-hydroxy-pentadecanoyl-ACP + Nicotinamide adenine dinucleotide phosphate in the cytosol. 14-methyl-3-oxo-pentadecanoyl-ACPNADP+ oxidoreductase (EC 1.1.1.100), encoded by SDE12394_RS08605.
- Dodecanoyl-ACP (n-C12:0ACP) + proton + Malonyl-[acyl-carrier protein] → 3-Oxotetradecanoyl-[acyl-carrier protein] + acyl carrier protein + Carbon dioxide in the cytosol. 3-oxoacyl-[acyl-carrier-protein] synthase (n-C14:0) (EC 2.3.1.41), encoded by SDE12394_RS08600 and SDE12394_RS08625.
- 3-Oxotetradecanoyl-[acyl-carrier protein] + proton + Nicotinamide adenine dinucleotide phosphate - reduced ⇌ (R)-3-Hydroxytetradecanoyl-[acyl-carrier protein] + Nicotinamide adenine dinucleotide phosphate in the cytosol. 3-oxoacyl-[acyl-carrier-protein] reductase (n-C14:0) (EC 1.1.1.100), encoded by SDE12394_RS08605.
- proton + Malonyl-[acyl-carrier protein] + Myristoyl-ACP (n-C14:0ACP) → 3-Oxohexadecanoyl-[acyl-carrier protein] + acyl carrier protein + Carbon dioxide in the cytosol. 3-oxoacyl-[acyl-carrier-protein] synthase (n-C16:0) (EC 2.3.1.41), encoded by SDE12394_RS08625 and SDE12394_RS08600.
- 3-Oxohexadecanoyl-[acyl-carrier protein] + proton + Nicotinamide adenine dinucleotide phosphate - reduced ⇌ R-3-hydroxypalmitoyl-[acyl-carrier protein] + Nicotinamide adenine dinucleotide phosphate in the cytosol. 3-oxoacyl-[acyl-carrier-protein] reductase (n-C16:0) (EC 1.1.1.100), encoded by SDE12394_RS08605.
- proton + Malonyl-[acyl-carrier protein] + Palmitoyl-ACP (n-C16:0ACP) → 3-Oxooctadecanoyl-[acyl-carrier protein] + acyl carrier protein + Carbon dioxide in the cytosol. 3-oxoacyl-[acyl-carrier-protein] synthase (n-C18:0) (EC 2.3.1.41), encoded by SDE12394_RS08600 and SDE12394_RS08625.
- 3-Oxooctadecanoyl-[acyl-carrier protein] + proton + Nicotinamide adenine dinucleotide phosphate - reduced ⇌ (R)-3-Hydroxyoctadecanoyl-[acyl-carrier protein] + Nicotinamide adenine dinucleotide phosphate in the cytosol. 3-oxoacyl-[acyl-carrier-protein] reductase (n-C18:0) (EC 1.1.1.100), encoded by SDE12394_RS08605.
- 2-methylpropionyl-ACP,isobutyryl-ACP + proton + Malonyl-[acyl-carrier protein] → 4-methyl-3-oxo-pentanoyl-ACP + acyl carrier protein + Carbon dioxide in the cytosol. 2-methylpropionyl-ACPmalonyl-[acyl-carrier-protein] C-acyltransferase (decarboxylating) (EC 2.3.1.41), encoded by SDE12394_RS08600 and SDE12394_RS08625.
- 4-methyl-3-oxo-pentanoyl-ACP + proton + Nicotinamide adenine dinucleotide phosphate - reduced ⇌ 4-methyl-3-hydroxy-pentanoyl-ACP + Nicotinamide adenine dinucleotide phosphate in the cytosol. 4-methyl-3-oxo-pentanoyl-ACPNADP+ oxidoreductase (EC 1.1.1.100), encoded by SDE12394_RS08605.
- 3-methylbutanoyl-ACP,isovaleryl-ACP + proton + Malonyl-[acyl-carrier protein] → 5-methyl-3-oxo-hexanoyl-ACP + acyl carrier protein + Carbon dioxide in the cytosol. 3-methylbutanoyl-ACPmalonyl-[acyl-carrier-protein] C-acyltransferase (decarboxylating) (EC 2.3.1.41), encoded by SDE12394_RS08625 and SDE12394_RS08600.
- 5-methyl-3-oxo-hexanoyl-ACP + proton + Nicotinamide adenine dinucleotide phosphate - reduced ⇌ 5-methyl-3-hydroxy-hexanoyl-ACP + Nicotinamide adenine dinucleotide phosphate in the cytosol. 5-methyl-3-oxo-hexanoyl-ACPNADP+ oxidoreductase (EC 1.1.1.100), encoded by SDE12394_RS08605.
- 5-methyl-3-hydroxy-hexanoyl-ACP → 5-methyl-trans-hex-2-enoyl-ACP + Water in the cytosol. 5-methyl-3-hydroxy-hexanoyl-ACP hydro-lyase (EC 4.2.1.59), no gene assigned.
- 5-methyl-trans-hex-2-enoyl-ACP + proton + Nicotinamide adenine dinucleotide phosphate - reduced → 5-methyl-hexanoyl-ACP + Nicotinamide adenine dinucleotide phosphate in the cytosol. 5mthex2eACP[c][e]:nad[c]P+ oxidoreductase (A-specific) (EC 1.3.1.10), no gene assigned.
- 5-methyl-hexanoyl-ACP + proton + Malonyl-[acyl-carrier protein] → 7-methyl-3-oxo-octanoyl-ACP + acyl carrier protein + Carbon dioxide in the cytosol. 5-methyl-hexanoyl-ACPmalonyl-[acyl-carrier-protein] C-acyltransferase (decarboxylating) (EC 2.3.1.41), encoded by SDE12394_RS08600 and SDE12394_RS08625.
- 7-methyl-3-oxo-octanoyl-ACP + proton + Nicotinamide adenine dinucleotide phosphate - reduced ⇌ 7-methyl-3-hydroxy-octanoyl-ACP + Nicotinamide adenine dinucleotide phosphate in the cytosol. 7-methyl-3-oxo-octanoyl-ACPNADP+ oxidoreductase (EC 1.1.1.100), encoded by SDE12394_RS08605.
- 7-methyl-3-hydroxy-octanoyl-ACP → 7-methyl-trans-oct-2-enoyl-ACP + Water in the cytosol. 7-methyl-3-hydroxy-octanoyl-ACP hydro-lyase (EC 4.2.1.59), no gene assigned.
- 7-methyl-trans-oct-2-enoyl-ACP + proton + Nicotinamide adenine dinucleotide phosphate - reduced → 7-methyl-octanoyl-ACP + Nicotinamide adenine dinucleotide phosphate in the cytosol. 7mtoct2eACP[c][e]:nad[c]P+ oxidoreductase (A-specific) (EC 1.3.1.10), no gene assigned.
- 7-methyl-octanoyl-ACP + proton + Malonyl-[acyl-carrier protein] → 9-methyl-3-oxo-decanoyl-ACP + acyl carrier protein + Carbon dioxide in the cytosol. 7-methyl-octanoyl-ACPmalonyl-[acyl-carrier-protein] C-acyltransferase (decarboxylating) (EC 2.3.1.41), encoded by SDE12394_RS08625 and SDE12394_RS08600.
- 9-methyl-3-oxo-decanoyl-ACP + proton + Nicotinamide adenine dinucleotide phosphate - reduced ⇌ 9-methyl-3-hydroxy-decanoyl-ACP + Nicotinamide adenine dinucleotide phosphate in the cytosol. 9-methyl-3-oxo-decanoyl-ACPNADP+ oxidoreductase (EC 1.1.1.100), encoded by SDE12394_RS08605.
- 9-methyl-3-hydroxy-decanoyl-ACP → 9-methyl-trans-dec-2-enoyl-ACP + Water in the cytosol. 9-methyl-3-hydroxy-decanoyl-ACP hydro-lyase (EC 4.2.1.59), no gene assigned.
- 9-methyl-trans-dec-2-enoyl-ACP + proton + Nicotinamide adenine dinucleotide phosphate - reduced → 9-methyl-decanoyl-ACP + Nicotinamide adenine dinucleotide phosphate in the cytosol. 9mtdec2eACP[c][e]:nad[c]P+ oxidoreductase (A-specific (EC 1.3.1.10), no gene assigned.
- 9-methyl-decanoyl-ACP + proton + Malonyl-[acyl-carrier protein] → 11-methyl-3-oxo-dodecanoyl-ACP + acyl carrier protein + Carbon dioxide in the cytosol. 9-methyl-decanoyl-ACPmalonyl-[acyl-carrier-protein] C-acyltransferase (decarboxylating) (EC 2.3.1.41), encoded by SDE12394_RS08625 and SDE12394_RS08600.
- 11-methyl-3-oxo-dodecanoyl-ACP + proton + Nicotinamide adenine dinucleotide phosphate - reduced ⇌ 11-methyl-3-hydroxy-dodecanoyl-ACP + Nicotinamide adenine dinucleotide phosphate in the cytosol. 11-methyl-3-oxo-dodecanoyl-ACPNADP+ oxidoreductase (EC 1.1.1.100), encoded by SDE12394_RS08605.
- 11-methyl-3-hydroxy-dodecanoyl-ACP → 11-methyl-trans-dodec-2-enoyl-ACP + Water in the cytosol. 11-methyl-3-hydroxy-dodecanoyl-ACP hydro-lyase (EC 4.2.1.59), no gene assigned.
- 11-methyl-trans-dodec-2-enoyl-ACP + proton + Nicotinamide adenine dinucleotide - reduced → 11-methyl-dodecanoyl-ACP + Nicotinamide adenine dinucleotide in the cytosol. 11-methyl-trans-dodec-2-enoyl-ACPNAD+ oxidoreductase (A-specific) (EC 1.3.1.9), no gene assigned.
- 11-methyl-dodecanoyl-ACP + proton + Malonyl-[acyl-carrier protein] → 13-methyl-3-oxo-tetra-decanoyl-ACP + acyl carrier protein + Carbon dioxide in the cytosol. 11-methyl-dodecanoyl-ACPmalonyl-[acyl-carrier-protein] C-acyltransferase (decarboxylating) (EC 2.3.1.41), encoded by SDE12394_RS08625 and SDE12394_RS08600.
- 13-methyl-3-oxo-tetra-decanoyl-ACP + proton + Nicotinamide adenine dinucleotide phosphate - reduced ⇌ 13-methyl-3-hydroxy-tetra-decanoyl-ACP + Nicotinamide adenine dinucleotide phosphate in the cytosol. 13-methyl-3-oxo-tetra-decanoyl-ACPNADP+ oxidoreductase (EC 1.1.1.100), encoded by SDE12394_RS08605.
- 13-methyl-3-hydroxy-tetra-decanoyl-ACP → 13-methyl-trans-tetra-dec-2-enoyl-ACP + Water in the cytosol. 13-methyl-3-hydroxy-tetra-decanoyl-ACP hydro-lyase (EC 4.2.1.59), no gene assigned.
- 13-methyl-trans-tetra-dec-2-enoyl-ACP + proton + Nicotinamide adenine dinucleotide phosphate - reduced → 13-methyl-tetra-decanoyl-ACP + Nicotinamide adenine dinucleotide phosphate in the cytosol. 13mtmrs2eACP[c][e]:nad[c]P+ oxidoreductase (A-specific) (EC 1.3.1.10), no gene assigned.
- 13-methyl-tetra-decanoyl-ACP + proton + Malonyl-[acyl-carrier protein] → 15-methyl-3-oxo-hexa-decanoyl-ACP + acyl carrier protein + Carbon dioxide in the cytosol. 13-methyl-tetra-decanoyl-ACPmalonyl-[acyl-carrier-protein] C-acyltransferase (decarboxylating) (EC 2.3.1.41), encoded by SDE12394_RS08600 and SDE12394_RS08625.
- 15-methyl-3-oxo-hexa-decanoyl-ACP + proton + Nicotinamide adenine dinucleotide phosphate - reduced ⇌ 15-methyl-3-hydroxy-hexa-decanoyl-ACP + Nicotinamide adenine dinucleotide phosphate in the cytosol. 15-methyl-3-oxo-hexa-decanoyl-ACPNADP+ oxidoreductase (EC 1.1.1.100), encoded by SDE12394_RS08605.
- 15-methyl-3-hydroxy-hexa-decanoyl-ACP → 15-methyl-trans-hexa-dec-2-enoyl-ACP + Water in the cytosol. 15-methyl-3-hydroxy-hexa-decanoyl-ACP hydro-lyase (EC 4.2.1.59), no gene assigned.
- 15-methyl-trans-hexa-dec-2-enoyl-ACP + proton + Nicotinamide adenine dinucleotide phosphate - reduced → 15-methyl-hexa-decanoyl-ACP + Nicotinamide adenine dinucleotide phosphate in the cytosol. 15mtpalm2eACP[c][e]:nad[c]P+ oxidoreductase (A-specific) (EC 1.3.1.10), no gene assigned.
- 2-methylbutanoyl-ACP,2-methylbutyryl-ACP + proton + Malonyl-[acyl-carrier protein] → 4-methyl-3-oxo-hexanoyl-ACP + acyl carrier protein + Carbon dioxide in the cytosol. 4-methyl-3-oxo-hexanoyl-ACPmalonyl-[acyl-carrier-protein] C-acyltransferase (decarboxylating) (EC 2.3.1.41), encoded by SDE12394_RS08625 and SDE12394_RS08600.
- 4-methyl-3-oxo-hexanoyl-ACP + proton + Nicotinamide adenine dinucleotide phosphate - reduced ⇌ 4-methyl-3-hydroxy-hexanoyl-ACP + Nicotinamide adenine dinucleotide phosphate in the cytosol. 4-methyl-3-oxo-hexanoyl-ACPNADP+ oxidoreductase (EC 1.1.1.100), encoded by SDE12394_RS08605.
- 4-methyl-3-hydroxy-hexanoyl-ACP → 4-methyl-trans-hex-2-enoyl-ACP + Water in the cytosol. 4-methyl-3-hydroxy-hexanoyl-ACP hydro-lyase (EC 4.2.1.59), no gene assigned.
- 4-methyl-trans-hex-2-enoyl-ACP + proton + Nicotinamide adenine dinucleotide phosphate - reduced → 4-methyl-hexanoyl-ACP + Nicotinamide adenine dinucleotide phosphate in the cytosol. 4mthex2eACP[c][e]:nad[c]P+ oxidoreductase (A-specific) (EC 1.3.1.10), no gene assigned.
- 4-methyl-hexanoyl-ACP + proton + Malonyl-[acyl-carrier protein] → 6-methyl-3-oxo-octanoyl-ACP + acyl carrier protein + Carbon dioxide in the cytosol. 4-methyl-hexanoyl-ACPmalonyl-[acyl-carrier-protein] C-acyltransferase (decarboxylating) (EC 2.3.1.41), encoded by SDE12394_RS08600 and SDE12394_RS08625.
- 6-methyl-3-oxo-octanoyl-ACP + proton + Nicotinamide adenine dinucleotide phosphate - reduced ⇌ 6-methyl-3-hydroxy-octanoyl-ACP + Nicotinamide adenine dinucleotide phosphate in the cytosol. 6-methyl-3-oxo-octanoyl-ACPNADP+ oxidoreductase (EC 1.1.1.100), encoded by SDE12394_RS08605.
- 6-methyl-3-hydroxy-octanoyl-ACP → 6-methyl-trans-oct-2-enoyl-ACP + Water in the cytosol. 6-methyl-3-hydroxy-octanoyl-ACP hydro-lyase (EC 4.2.1.59), no gene assigned.
- 6-methyl-trans-oct-2-enoyl-ACP + proton + Nicotinamide adenine dinucleotide phosphate - reduced → 6-methyl-octanoyl-ACP + Nicotinamide adenine dinucleotide phosphate in the cytosol. 6mtoct2eACP[c][e]:nad[c]P+ oxidoreductase (A-specific) (EC 1.3.1.10), no gene assigned.
- 6-methyl-octanoyl-ACP + proton + Malonyl-[acyl-carrier protein] → 8-methyl-3-oxo-decanoyl-ACP + acyl carrier protein + Carbon dioxide in the cytosol. 6-methyl-octanoyl-ACPmalonyl-[acyl-carrier-protein] C-acyltransferase (decarboxylating) (EC 2.3.1.41), encoded by SDE12394_RS08600 and SDE12394_RS08625.
- 8-methyl-3-oxo-decanoyl-ACP + proton + Nicotinamide adenine dinucleotide phosphate - reduced ⇌ 8-methyl-3-hydroxy-decanoyl-ACP + Nicotinamide adenine dinucleotide phosphate in the cytosol. 8-methyl-3-oxo-decanoyl-ACPNADP+ oxidoreductase (EC 1.1.1.100), encoded by SDE12394_RS08605.
- 8-methyl-3-hydroxy-decanoyl-ACP → 8-methyl-trans-dec-2-enoyl-ACP + Water in the cytosol. 8-methyl-3-hydroxy-decanoyl-ACP hydro-lyase (EC 4.2.1.59), no gene assigned.
- 8-methyl-trans-dec-2-enoyl-ACP + proton + Nicotinamide adenine dinucleotide phosphate - reduced → 8-methyl-decanoyl-ACP + Nicotinamide adenine dinucleotide phosphate in the cytosol. 8mtdec2eACP[c][e]:nad[c]P+ oxidoreductase (A-specific) (EC 1.3.1.10), no gene assigned.
- 8-methyl-decanoyl-ACP + proton + Malonyl-[acyl-carrier protein] → 10-methyl-3-oxo-dodecanoyl-ACP + acyl carrier protein + Carbon dioxide in the cytosol. 8-methyl-decanoyl-ACPmalonyl-[acyl-carrier-protein] C-acyltransferase (decarboxylating) (EC 2.3.1.41), encoded by SDE12394_RS08600 and SDE12394_RS08625.
- 10-methyl-3-oxo-dodecanoyl-ACP + proton + Nicotinamide adenine dinucleotide phosphate - reduced ⇌ 10-methyl-3-hydroxy-dodecanoyl-ACP + Nicotinamide adenine dinucleotide phosphate in the cytosol. 10-methyl-3-oxo-dodecanoyl-ACPNADP+ oxidoreductase (EC 1.1.1.100), encoded by SDE12394_RS08605.
- 10-methyl-3-hydroxy-dodecanoyl-ACP → 10-methyl-trans-dodec-2-enoyl-ACP + Water in the cytosol. 10-methyl-3-hydroxy-dodecanoyl-ACP hydro-lyase (EC 4.2.1.59), no gene assigned.
- 10-methyl-trans-dodec-2-enoyl-ACP + proton + Nicotinamide adenine dinucleotide phosphate - reduced → 10-methyl-dodecanoyl-ACP + Nicotinamide adenine dinucleotide phosphate in the cytosol. 10mtddec2eACP[c][e]:nad[c]P+ oxidoreductase (A-specific) (EC 1.3.1.10), no gene assigned.
- 10-methyl-dodecanoyl-ACP + proton + Malonyl-[acyl-carrier protein] → 12-methyl-3-oxo-tetra-decanoyl-ACP + acyl carrier protein + Carbon dioxide in the cytosol. 10-methyl-dodecanoyl-ACPmalonyl-[acyl-carrier-protein] C-acyltransferase (decarboxylating) (EC 2.3.1.41), encoded by SDE12394_RS08600 and SDE12394_RS08625.
- 12-methyl-3-oxo-tetra-decanoyl-ACP + proton + Nicotinamide adenine dinucleotide phosphate - reduced ⇌ 12-methyl-3-hydroxy-tetra-decanoyl-ACP + Nicotinamide adenine dinucleotide phosphate in the cytosol. 12-methyl-3-oxo-tetra-decanoyl-ACPNADP+ oxidoreductase (EC 1.1.1.100), encoded by SDE12394_RS08605.
- 12-methyl-3-hydroxy-tetra-decanoyl-ACP → 12-methyl-trans-tetra-dec-2-enoyl-ACP + Water in the cytosol. 12-methyl-3-hydroxy-tetra-decanoyl-ACP hydro-lyase (EC 4.2.1.59), no gene assigned.
- 12-methyl-trans-tetra-dec-2-enoyl-ACP + proton + Nicotinamide adenine dinucleotide phosphate - reduced → 12-methyl-tetra-decanoyl-ACP + Nicotinamide adenine dinucleotide phosphate in the cytosol. 12mtmrs2eACP[c][e]:nad[c]P+ oxidoreductase (A-specific) (EC 1.3.1.10), no gene assigned.
- 12-methyl-tetra-decanoyl-ACP + proton + Malonyl-[acyl-carrier protein] → 14-methyl-3-oxo-hexa-decanoyl-ACP + acyl carrier protein + Carbon dioxide in the cytosol. 12-methyl-tetra-decanoyl-ACPmalonyl-[acyl-carrier-protein] C-acyltransferase (decarboxylating) (EC 2.3.1.41), encoded by SDE12394_RS08600 and SDE12394_RS08625.
- 14-methyl-3-oxo-hexa-decanoyl-ACP + proton + Nicotinamide adenine dinucleotide phosphate - reduced ⇌ 14-methyl-3-hydroxy-hexa-decanoyl-ACP + Nicotinamide adenine dinucleotide phosphate in the cytosol. 14-methyl-3-oxo-hexa-decanoyl-ACPNADP+ oxidoreductase (EC 1.1.1.100), encoded by SDE12394_RS08605.
- 14-methyl-3-hydroxy-hexa-decanoyl-ACP → 14-methyl-trans-hexa-dec-2-enoyl-ACP + Water in the cytosol. 14-methyl-3-hydroxy-hexa-decanoyl-ACP hydro-lyase (EC 4.2.1.59), no gene assigned.
- 14-methyl-trans-hexa-dec-2-enoyl-ACP + proton + Nicotinamide adenine dinucleotide phosphate - reduced → 14-methyl-hexa-decanoyl-ACP + Nicotinamide adenine dinucleotide phosphate in the cytosol. 14mtpalm2eACP[c][e]:nad[c]P+ oxidoreductase (A-specific) (EC 1.3.1.10), no gene assigned.
- 4-methyl-pentanoyl-ACP + proton + Malonyl-[acyl-carrier protein] → 6-methyl-3-oxo-heptanoyl-ACP + acyl carrier protein + Carbon dioxide in the cytosol. 4-methyl-pentanoyl-ACPmalonyl-[acyl-carrier-protein] C-acyltransferase (decarboxylating) (EC 2.3.1.41), encoded by SDE12394_RS08600 and SDE12394_RS08625.
- 6-methyl-3-oxo-heptanoyl-ACP + proton + Nicotinamide adenine dinucleotide phosphate - reduced ⇌ 6-methyl-3-hydroxy-heptanoyl-ACP + Nicotinamide adenine dinucleotide phosphate in the cytosol. 6-methyl-3-oxo-heptanoyl-ACPNADP+ oxidoreductase (EC 1.1.1.100), encoded by SDE12394_RS08605.
- Butyryl-ACP (n-C4:0ACP) + proton + Malonyl-[acyl-carrier protein] → 3-Oxohexanoyl-[acyl-carrier protein] + acyl carrier protein + Carbon dioxide in the cytosol. 3-oxoacyl-[acyl-carrier-protein] synthase (n-C6:0) (EC 2.3.1.41), encoded by SDE12394_RS08625 and SDE12394_RS08600.
- 3-Oxohexanoyl-[acyl-carrier protein] + proton + Nicotinamide adenine dinucleotide phosphate - reduced ⇌ (R)-3-Hydroxyhexanoyl-[acyl-carrier protein] + Nicotinamide adenine dinucleotide phosphate in the cytosol. 3-oxoacyl-[acyl-carrier-protein] reductase (n-C6:0) (EC 1.1.1.100), encoded by SDE12394_RS08605.
- 6-methyl-heptanoyl-ACP + proton + Malonyl-[acyl-carrier protein] → 8-methyl-3-oxo-nonanoyl-ACP + acyl carrier protein + Carbon dioxide in the cytosol. 6-methyl-heptanoyl-ACPmalonyl-[acyl-carrier-protein] C-acyltransferase (decarboxylating) (EC 2.3.1.41), encoded by SDE12394_RS08625 and SDE12394_RS08600.
- 8-methyl-3-oxo-nonanoyl-ACP + proton + Nicotinamide adenine dinucleotide phosphate - reduced ⇌ 8-methyl-3-hydroxy-nonanoyl-ACP + Nicotinamide adenine dinucleotide phosphate in the cytosol. 8-methyl-3-oxo-nonanoyl-ACPNADP+ oxidoreductase (EC 1.1.1.100), encoded by SDE12394_RS08605.
- proton + Hexanoyl-ACP (n-C6:0ACP) + Malonyl-[acyl-carrier protein] → 3-Oxooctanoyl-[acyl-carrier protein] + acyl carrier protein + Carbon dioxide in the cytosol. 3-oxoacyl-[acyl-carrier-protein] synthase (n-C8:0) (EC 2.3.1.41), encoded by SDE12394_RS08625 and SDE12394_RS08600.
- 3-Oxooctanoyl-[acyl-carrier protein] + proton + Nicotinamide adenine dinucleotide phosphate - reduced ⇌ (R)-3-Hydroxyoctanoyl-[acyl-carrier protein] + Nicotinamide adenine dinucleotide phosphate in the cytosol. 3-oxoacyl-[acyl-carrier-protein] reductase (n-C8:0) (EC 1.1.1.100), encoded by SDE12394_RS08605.
- 8-methyl-nonanoyl-ACP + proton + Malonyl-[acyl-carrier protein] → 10-methyl-3-oxo-undecanoyl-ACP + acyl carrier protein + Carbon dioxide in the cytosol. 8-methyl-nonanoyl-ACPmalonyl-[acyl-carrier-protein] C-acyltransferase (decarboxylating) (EC 2.3.1.41), encoded by SDE12394_RS08600 and SDE12394_RS08625.
- 10-methyl-3-oxo-undecanoyl-ACP + proton + Nicotinamide adenine dinucleotide phosphate - reduced ⇌ 10-methyl-3-hydroxy-undecanoyl-ACP + Nicotinamide adenine dinucleotide phosphate in the cytosol. 10-methyl-3-oxo-undecanoyl-ACPNADP+ oxidoreductase (EC 1.1.1.100), encoded by SDE12394_RS08605.
- (S)-3-hydroxybutanoyl-CoA(4-) ⇌ crotonoyl-CoA(4-) + Water in the cytosol. 3-hydroxyacyl-CoA dehydratase (3-hydroxybutanoyl-CoA) (EC 4.2.1.17), encoded by I6H74_RS03580.
- 2-Methylprop-2-enoyl-CoA + Water → (S)-3-Hydroxyisobutyryl-CoA in the cytosol. 3-hydroxyacyl-CoA dehydratase (3-hydroxyisobutyryl-CoA) (EC 4.2.1.17), encoded by I6H74_RS03580.
- (S)-3-Hydroxyoctanoyl-CoA ⇌ Water + trans-Oct-2-enoyl-CoA in the cytosol. 3-hydroxyacyl-CoA dehydratase (3-hydroxyoctanoyl-CoA) (EC 4.2.1.17), encoded by I6H74_RS03580.
- (S)-3-Hydroxydecanoyl-CoA ⇌ trans-Dec-2-enoyl-CoA + Water in the cytosol. 3-hydroxyacyl-CoA dehydratase (3-hydroxydecanoyl-CoA) (EC 4.2.1.17), encoded by I6H74_RS03580.
- (S)-3-Hydroxydodecanoyl-CoA ⇌ trans-Dodec-2-enoyl-CoA + Water in the cytosol. 3-hydroxyacyl-CoA dehydratase (3-hydroxydodecanoyl-CoA) (EC 4.2.1.17), encoded by I6H74_RS03580.
- (S)-3-Hydroxytetradecanoyl-CoA ⇌ Water + trans-Tetradec-2-enoyl-CoA in the cytosol. 3-hydroxyacyl-CoA dehydratase (3-hydroxytetradecanoyl-CoA) (EC 4.2.1.17), encoded by I6H74_RS03580.
- (S)-3-Hydroxyhexadecanoyl-CoA ⇌ Water + trans-Hexadec-2-enoyl-CoA in the cytosol. 3-hydroxyacyl-CoA dehydratase (3-hydroxyhexadecanoyl-CoA) (EC 4.2.1.17), encoded by I6H74_RS03580.
- 2-methylcrotonoyl-CoA(4-) + Water ⇌ (2S,3S)-3-hydroxy-2-methylbutanoyl-CoA(4-) in the cytosol. 2-Methylprop-2-enoyl-CoA (2-Methylbut-2-enoyl-CoA) (EC 4.2.1.17), encoded by I6H74_RS03580.
- ATP + Coenzyme A + tetradecanoate (n-C14:0) → AMP + Diphosphate + Tetradecanoyl-CoA (n-C14:0CoA) in the cytosol. Fatty-Acid- Coenzyme A Ligase (Tetradecanoate) (EC 6.2.1.3), encoded by WP_012766675.1 or SDE12394_RS07935 or SDE12394_RS02835.
- ATP + Coenzyme A + Hexadecanoate (n-C16:0) → AMP + Palmitoyl-CoA (n-C16:0CoA) + Diphosphate in the cytosol. C160 Fatty Acid Activation (EC 6.2.1.3), encoded by SDE12394_RS07935 or SDE12394_RS02835 or WP_012766675.1.
- ATP + Coenzyme A + Hexadecenoate (n-C16:1) ⇌ AMP + Hexadecenoyl-CoA (n-C16:1CoA) + Diphosphate in the cytosol. Fatty-Acid- Coenzyme A Ligase (Hexadecenoate), encoded by SDE12394_RS07935 or SDE12394_RS02835 or WP_012766675.1.
- ATP + Coenzyme A + octadecanoate (n-C18:0) → AMP + Diphosphate + Stearoyl-CoA (n-C18:0CoA) in the cytosol. C180 Fatty Acid Activation (EC 6.2.1.3), encoded by SDE12394_RS07935 or SDE12394_RS02835 or WP_012766675.1.
- ATP + Coenzyme A + octadecenoate (n-C18:1) → AMP + Octadecenoyl-CoA (n-C18:1CoA) + Diphosphate in the cytosol. C181 Fatty Acid Activation (EC 6.2.1.3), encoded by SDE12394_RS02835 or SDE12394_RS07935 or WP_012766675.1.
- ATP + Coenzyme A + Fatty acid (Anteiso-C15:0) ⇌ fa4coa,Anteiso-C15:0 CoA Anteisopentadecanoyl-CoA + AMP + Diphosphate in the cytosol. fatty-acid--CoA ligase (ANTEISO15) (EC 6.2.1.3), encoded by WP_012766675.1 or SDE12394_RS07935 or SDE12394_RS02835.
- ATP + Coenzyme A + Fatty acid (Anteiso-C17:0) ⇌ fa12coa,Anteiso-C17:0 CoA Anteisoheptadecanoyl-CoA + AMP + Diphosphate in the cytosol. fatty-acid--CoA ligase (ANTEISO17) (EC 6.2.1.3), encoded by WP_012766675.1 or SDE12394_RS07935 or SDE12394_RS02835.
- ATP + Coenzyme A + Fatty acid (Iso-C14:0) ⇌ AMP + fa1coa,Iso-C14:0 CoA Isotetradecanoyl-CoA + Diphosphate in the cytosol. fatty-acid--CoA ligase (ISO14) (EC 6.2.1.3), encoded by SDE12394_RS07935 or SDE12394_RS02835 or WP_012766675.1.
- ATP + Coenzyme A + Fatty acid (Iso-C15:0) ⇌ AMP + fa3coa,Iso-C15:0 CoA Isopentadecanoyl-CoA + Diphosphate in the cytosol. fatty-acid--CoA ligase (ISO15) (EC 6.2.1.3), encoded by WP_012766675.1 or SDE12394_RS02835 or SDE12394_RS07935.
- ATP + Coenzyme A + Fatty acid (iso-C16:0) ⇌ AMP + fa6coa,Iso-C16:0 CoA Isohexadecanoyl-CoA + Diphosphate in the cytosol. fatty-acid--CoA ligase (ISO16) (EC 6.2.1.3), encoded by SDE12394_RS07935 or SDE12394_RS02835 or WP_012766675.1.
- ATP + Coenzyme A + Fatty acid (Iso-C17:0) ⇌ AMP + fa11coa, Iso-C17:0 CoA Isoheptadecanoyl-CoA + Diphosphate in the cytosol. fatty-acid--CoA ligase (ISO17) (EC 6.2.1.3), encoded by SDE12394_RS07935 or SDE12394_RS02835 or WP_012766675.1.
- Acetyl-ACP + proton + Malonyl-[acyl-carrier protein] → acyl carrier protein + Acetoacetyl-ACP + Carbon dioxide in the cytosol. beta-ketoacyl-ACP synthase (EC 2.3.1.41), encoded by SDE12394_RS08600 and SDE12394_RS08625.
- Acetoacetyl-ACP + proton + Nicotinamide adenine dinucleotide phosphate - reduced ⇌ (3R)-3-Hydroxyacyl-[acyl-carrier protein] + Nicotinamide adenine dinucleotide phosphate in the cytosol. 3-oxoacyl-[acyl-carrier-protein] reductase (n-C4:0) (EC 1.1.1.100), encoded by SDE12394_RS08605.

Subsystem: Fatty acid synthesis